A KEGG organism pathway
Organism: Listeria monocytogenes Lm60 (serotype 1/2a) (Prokaryotes > Bacteria > Bacilli > Listeria)
Genes are placed on KEGG's reference pathway by orthology. The organism may not use every step.

## Genes
- eno (IJ09_12535): enolase [K01689; EC 4.2.1.11]
- IJ09_03355: polynucleotide phosphorylase [K00962; EC 2.7.7.8]
- IJ09_12565: ribonuclease R [K12573; EC 3.1.13.1]
- IJ09_03795: RNA helicase [K05592; EC 5.6.2.7]
- IJ09_06000: DEAD/DEAH box helicase [K05592; EC 5.6.2.7]
- IJ09_00120: ATP-dependent DNA helicase [K03654; EC 5.6.2.4]
- IJ09_10920: ATP-dependent DNA helicase RecQ [K03654; EC 5.6.2.4]
- IJ09_12045: transcription termination factor Rho [K03628]
- IJ09_03010: ribonuclease [K18682; EC 3.1.-.-]
- IJ09_02835: Zn-dependent hydrolase [K12574; EC 3.1.-.-]
- IJ09_05155: ribonuclease J [K12574; EC 3.1.-.-]
- IJ09_02135: 6-phosphofructokinase [K00850; EC 2.7.1.11]
- dnaK (IJ09_02640): molecular chaperone DnaK [K04043]
- groEL (IJ09_14870): molecular chaperone GroEL [K04077; EC 5.6.1.7]
- IJ09_03535: RNA-binding protein Hfq [K03666]

This pathway is RNA degradation - Listeria monocytogenes Lm60 (serotype 1/2a).
KEGG pathway lmom03018
Class: Genetic Information Processing > Folding, sorting and degradation

The correct processing, quality control and turnover of cellular RNA molecules are critical to many aspects in the expression of genetic information. In eukaryotes, two major pathways of mRNA decay exist and both pathways are initiated by poly(A) shortening of the mRNA. In the 5' to 3' pathway, this is followed by decapping which then permits the 5' to 3' exonucleolytic degradation of transcripts. In the 3' to 5' pathway, the exosome, a large multisubunit complex, plays a key role. The exosome exists in archaeal cells, too. In bacteria, endoribonuclease E, a key enzyme involved in RNA decay and processing, organizes a protein complex called degradosome. RNase E or R interacts with the phosphate-dependent exoribonuclease polynucleotide phosphorylase, DEAD-box helicases, and additional factors in the RNA-degrading complex.
